A KEGG organism pathway
Organism: Cronobacter sakazakii ATCC BAA-894 (Prokaryotes > Bacteria > Enterobacteria > Cronobacter)
The steps and any description are KEGG's general ones. This genome's genes are matched to them by orthology.

[Genes]
ESA_03774: hypothetical protein [K02851; EC 2.7.8.33, 2.7.8.35]

The pathway described above: O-Antigen repeat unit biosynthesis - Cronobacter sakazakii ATCC BAA-894
KEGG pathway esa00542
Class: Metabolism > Glycan biosynthesis and metabolism
